A KEGG organism pathway
Organism: Streptococcus agalactiae ILRI005 (Prokaryotes > Bacteria > Bacilli > Streptococcus)
Genes are placed on KEGG's reference pathway by orthology. The organism may not use every step.

Reactions
* Benzoyl phosphate => Benzoate. Benzoyl phosphate + H2O <=> Benzoate + Orthophosphate (R01421, EC 3.6.1.7). Catalysed by acylphosphatase: MSA_17350.
* Benzamide => Benzoate. Benzamide + H2O <=> Benzoate + Ammonia (R05590, EC 3.5.1.4). Catalysed by amidase: MSA_15970, MSA_17390.

This pathway is Aminobenzoate degradation - Streptococcus agalactiae ILRI005.
KEGG pathway sagi00627
Class: Metabolism > Xenobiotics biodegradation and metabolism
